Transport reactions in Homo sapiens (part 9 of 19)
Subsystem of Generic genome-scale metabolic model of Homo sapiens (WalhoutLab/eFPA), a genome-scale metabolic model of Homo sapiens. It holds 4208 reactions and 606 genes.

reaction | equation | compartment | EC | gene rule | PMID
Bile Acid Intracellular Transport | taurochenodeoxycholate [peroxisome] <=> taurochenodeoxycholate [cytosol] | several | - | - | -
HMR_4271 | NADH [mitochondria] + NADP+ [mitochondria] + H+ [inner mitochondria] => H+ [mitochondria] + NAD+ [mitochondria] + NADPH [mitochondria] | several | 1.6.1.1, 1.6.1.2 | NNT | 10216162, 12223207
HMR_9585 | H+ [cytosol] + quinidine [extracellular] => H+ [extracellular] + quinidine [cytosol] | several | - | SLC67A1 | -
HMR_9586 | Mg2+ [extracellular] => Mg2+ [cytosol] | several | - | SLC41A1 or SLC41A2 | -
HMR_9587 | Cu2+ [extracellular] => Cu2+ [cytosol] | several | - | SLC31A1 | -
HMR_0004 | 1-acylglycerol-chylomicron pool [extracellular] => 1-acylglycerol-chylomicron pool [cytosol] | several | - | - | -
HMR 0015 | NEFA blood pool in => 0.0048 (10Z)-heptadecenoic acid + 0.0016 (11Z,14Z)-eicosadienoic acid + 0.0016 (11Z,14Z,17Z)-eicosatrienoic acid + 0.0001 (13Z)-eicosenoic acid + 0.0001 (13Z)-octadecenoic acid + 0.0001 (13Z,16Z)-docosadienoic acid + 0.0001 (4Z,7Z,10Z,13Z,16Z)-DPA + 0.0001 (6Z,9Z)-octadecadienoic acid + 0.0001 (6Z,9Z,12Z,15Z,18Z)-TPA + 0.0001 (6Z,9Z,12Z,15Z,18Z,21Z)-THA + 0.0001 (7Z)-octadecenoic acid + 0.0001 (7Z)-tetradecenoic acid + 0.0001 (9E)-tetradecenoic acid + 0.0001 (9Z,12Z,15Z,18Z)-TTA + 0.0001 (9Z,12Z,15Z,18Z,21Z)-TPA + 0.0001 10,13,16,19-docosatetraenoic acid + 0.0001 10,13,16-docosatriynoic acid + 0.0001 12,15,18,21-tetracosatetraenoic acid + 0.0001 13,16,19-docosatrienoic acid + 0.0001 7-palmitoleic acid + 0.0001 8,11-eicosadienoic acid + 0.0001 9-eicosenoic acid + 0.0001 9-heptadecylenic acid + 0.0017 adrenic acid + 0.0137 arachidonate + 0.0007 behenic acid + 0.0005 cerotic acid + 0.0001 cis-cetoleic acid + 0.0002 cis-erucic acid + 0.0001 cis-gondoic acid + 0.0001 cis-vaccenic acid + 0.0046 DHA + 0.0025 dihomo-gamma-linolenate + 0.0019 DPA + 0.0011 eicosanoate + 0.0001 elaidate + 0.002 EPA + 0.0048 gamma-linolenate + 0.0001 henicosanoic acid + 0.0034 lauric acid + 0.0012 lignocerate + 0.071 linoleate + 0.0005 linolenate + 0.0056 margaric acid + 0.0005 mead acid + 0.0283 myristic acid + 0.0003 nervonic acid + 0.0001 nonadecylic acid + 0.3746 oleate + 0.0001 omega-3-arachidonic acid + 0.2949 palmitate + 0.0686 palmitolate + 0.003 pentadecylic acid + 0.0001 physeteric acid + 0.1031 stearate + 0.0001 stearidonic acid + 0.0002 tricosanoic acid + 0.0001 tridecylic acid + 0.0001 ximenic acid | extracellular | - | - | -
HMR 0240 | (10Z)-heptadecenoic acid [extracellular] => (10Z)-heptadecenoic acid [cytosol] | several | - | SLC27A6 or FABP3 or SLC27A1 or CD36 or SLC27A3 or FABP2 or FABP1 or FABP7 or FABP5 or SLC27A4 or FABP6 or FABP4 or FABP12 or FABP9 | -
HMR 0243 | (10Z)-heptadecenoic acid [cytosol] + ATP [cytosol] + H2O [cytosol] => (10Z)-heptadecenoic acid [extracellular] + ADP [cytosol] + H+ [cytosol] + Pi [cytosol] | several | - | ABCA1 | -
HMR 0428 | (11Z,14Z)-eicosadienoic acid [extracellular] => (11Z,14Z)-eicosadienoic acid [cytosol] | several | - | SLC27A6 or FABP3 or SLC27A1 or CD36 or SLC27A3 or FABP2 or FABP1 or FABP7 or FABP5 or SLC27A4 or FABP6 or FABP4 or FABP12 or FABP9 | -
HMR 0431 | (11Z,14Z)-eicosadienoic acid [cytosol] + ATP [cytosol] + H2O [cytosol] => (11Z,14Z)-eicosadienoic acid [extracellular] + ADP [cytosol] + H+ [cytosol] + Pi [cytosol] | several | - | ABCA1 | -
HMR 0380 | (11Z,14Z,17Z)-eicosatrienoic acid [extracellular] => (11Z,14Z,17Z)-eicosatrienoic acid [cytosol] | several | - | SLC27A6 or FABP3 or SLC27A1 or CD36 or SLC27A3 or FABP2 or FABP1 or FABP7 or FABP5 or SLC27A4 or FABP6 or FABP4 or FABP12 or FABP9 | -
HMR 0383 | (11Z,14Z,17Z)-eicosatrienoic acid [cytosol] + ATP [cytosol] + H2O [cytosol] => (11Z,14Z,17Z)-eicosatrienoic acid [extracellular] + ADP [cytosol] + H+ [cytosol] + Pi [cytosol] | several | - | ABCA1 | -
HMR 0288 | (13Z)-eicosenoic acid [extracellular] => (13Z)-eicosenoic acid [cytosol] | several | - | SLC27A6 or FABP3 or SLC27A1 or CD36 or SLC27A3 or FABP2 or FABP1 or FABP7 or FABP5 or SLC27A4 or FABP6 or FABP4 or FABP12 or FABP9 | -
HMR 0291 | (13Z)-eicosenoic acid [cytosol] + ATP [cytosol] + H2O [cytosol] => (13Z)-eicosenoic acid [extracellular] + ADP [cytosol] + H+ [cytosol] + Pi [cytosol] | several | - | ABCA1 | -
HMR 0254 | (13Z)-octadecenoic acid [extracellular] => (13Z)-octadecenoic acid [cytosol] | several | - | SLC27A6 or FABP3 or SLC27A1 or CD36 or SLC27A3 or FABP2 or FABP1 or FABP7 or FABP5 or SLC27A4 or FABP6 or FABP4 or FABP12 or FABP9 | -
HMR 0257 | (13Z)-octadecenoic acid [cytosol] + ATP [cytosol] + H2O [cytosol] => (13Z)-octadecenoic acid [extracellular] + ADP [cytosol] + H+ [cytosol] + Pi [cytosol] | several | - | ABCA1 | -
HMR 0432 | (13Z,16Z)-docosadienoic acid [extracellular] => (13Z,16Z)-docosadienoic acid [cytosol] | several | - | SLC27A6 or FABP3 or SLC27A1 or CD36 or SLC27A3 or FABP2 or FABP1 or FABP7 or FABP5 or SLC27A4 or FABP6 or FABP4 or FABP12 or FABP9 | -
HMR 0435 | (13Z,16Z)-docosadienoic acid [cytosol] + ATP [cytosol] + H2O [cytosol] => (13Z,16Z)-docosadienoic acid [extracellular] + ADP [cytosol] + H+ [cytosol] + Pi [cytosol] | several | - | ABCA1 | -
HMR_0424 | (4Z,7Z,10Z,13Z,16Z)-DPA [extracellular] => (4Z,7Z,10Z,13Z,16Z)-DPA [cytosol] | several | - | SLC27A6 or FABP3 or SLC27A1 or CD36 or SLC27A3 or FABP2 or FABP1 or FABP7 or FABP5 or SLC27A4 or FABP6 or FABP4 or FABP12 or FABP9 | -
HMR 0427 | (4Z,7Z,10Z,13Z,16Z)-DPA [cytosol] + ATP [cytosol] + H2O [cytosol] => (4Z,7Z,10Z,13Z,16Z)-DPA [extracellular] + ADP [cytosol] + H+ [cytosol] + Pi [cytosol] | several | - | ABCA1 | -
HMR_0274 | (6Z,9Z)-octadecadienoic acid [extracellular] => (6Z,9Z)-octadecadienoic acid [cytosol] | several | - | SLC27A6 or FABP3 or SLC27A1 or CD36 or SLC27A3 or FABP2 or FABP1 or FABP7 or FABP5 or SLC27A4 or FABP6 or FABP4 or FABP12 or FABP9 | -
HMR 0277 | (6Z,9Z)-octadecadienoic acid [cytosol] + ATP [cytosol] + H2O [cytosol] => (6Z,9Z)-octadecadienoic acid [extracellular] + ADP [cytosol] + H+ [cytosol] + Pi [cytosol] | several | - | ABCA1 | -
HMR_0420 | (6Z,9Z,12Z,15Z,18Z)-TPA [extracellular] => (6Z,9Z,12Z,15Z,18Z)-TPA [cytosol] | several | - | SLC27A6 or FABP3 or SLC27A1 or CD36 or SLC27A3 or FABP2 or FABP1 or FABP7 or FABP5 or SLC27A4 or FABP6 or FABP4 or FABP12 or FABP9 | -
HMR 0423 | (6Z,9Z,12Z,15Z,18Z)-TPA [cytosol] + ATP [cytosol] + H2O [cytosol] => (6Z,9Z,12Z,15Z,18Z)-TPA [extracellular] + ADP [cytosol] + H+ [cytosol] + Pi [cytosol] | several | - | ABCA1 | -
HMR_0372 | (6Z,9Z,12Z,15Z,18Z,21Z)-THA [extracellular] => (6Z,9Z,12Z,15Z,18Z,21Z)-THA [cytosol] | several | - | SLC27A6 or FABP3 or SLC27A1 or CD36 or SLC27A3 or FABP2 or FABP1 or FABP7 or FABP5 or SLC27A4 or FABP6 or FABP4 or FABP12 or FABP9 | -
HMR 0375 | (6Z,9Z,12Z,15Z,18Z,21Z)-THA [cytosol] + ATP [cytosol] + H2O [cytosol] => (6Z,9Z,12Z,15Z,18Z,21Z)-THA [extracellular] + ADP [cytosol] + H+ [cytosol] + Pi [cytosol] | several | - | ABCA1 | -
HMR 0270 | (7Z)-octadecenoic acid [extracellular] => (7Z)-octadecenoic acid [cytosol] | several | - | SLC27A6 or FABP3 or SLC27A1 or CD36 or SLC27A3 or FABP2 or FABP1 or FABP7 or FABP5 or SLC27A4 or FABP6 or FABP4 or FABP12 or FABP9 | -
HMR 0273 | (7Z)-octadecenoic acid [cytosol] + ATP [cytosol] + H2O [cytosol] => (7Z)-octadecenoic acid [extracellular] + ADP [cytosol] + H+ [cytosol] + Pi [cytosol] | several | - | ABCA1 | -
HMR 0203 | (7Z)-tetradecenoic acid [extracellular] => (7Z)-tetradecenoic acid [cytosol] | several | - | SLC27A6 or FABP3 or SLC27A1 or CD36 or SLC27A3 or FABP2 or FABP1 or FABP7 or FABP5 or SLC27A4 or FABP6 or FABP4 or FABP12 or FABP9 | -
HMR 0207 | (7Z)-tetradecenoic acid [cytosol] + ATP [cytosol] + H2O [cytosol] => (7Z)-tetradecenoic acid [extracellular] + ADP [cytosol] + H+ [cytosol] + Pi [cytosol] | several | - | ABCA1 | -
HMR_0199 | (9E)-tetradecenoic acid [extracellular] => (9E)-tetradecenoic acid [cytosol] | several | - | SLC27A6 or FABP3 or SLC27A1 or CD36 or SLC27A3 or FABP2 or FABP1 or FABP7 or FABP5 or SLC27A4 or FABP6 or FABP4 or FABP12 or FABP9 | -
HMR_0202 | (9E)-tetradecenoic acid [cytosol] + ATP [cytosol] + H2O [cytosol] => (9E)-tetradecenoic acid [extracellular] + ADP [cytosol] + H+ [cytosol] + Pi [cytosol] | several | - | ABCA1 | -
HMR_0416 | (9Z,12Z,15Z,18Z)-TTA [extracellular] => (9Z,12Z,15Z,18Z)-TTA [cytosol] | several | - | SLC27A6 or FABP3 or SLC27A1 or CD36 or SLC27A3 or FABP2 or FABP1 or FABP7 or FABP5 or SLC27A4 or FABP6 or FABP4 or FABP12 or FABP9 | -
HMR 0419 | (9Z,12Z,15Z,18Z)-TTA [cytosol] + ATP [cytosol] + H2O [cytosol] => (9Z,12Z,15Z,18Z)-TTA [extracellular] + ADP [cytosol] + H+ [cytosol] + Pi [cytosol] | several | - | ABCA1 | -
HMR_0368 | (9Z,12Z,15Z,18Z,21Z)-TPA [extracellular] => (9Z,12Z,15Z,18Z,21Z)-TPA [cytosol] | several | - | SLC27A6 or FABP3 or SLC27A1 or CD36 or SLC27A3 or FABP2 or FABP1 or FABP7 or FABP5 or SLC27A4 or FABP6 or FABP4 or FABP12 or FABP9 | -
HMR 0371 | (9Z,12Z,15Z,18Z,21Z)-TPA [cytosol] + ATP [cytosol] + H2O [cytosol] => (9Z,12Z,15Z,18Z,21Z)-TPA [extracellular] + ADP [cytosol] + H+ [cytosol] + Pi [cytosol] | several | - | ABCA1 | -
HMR 0388 | 10,13,16,19-docosatetraenoic acid [extracellular] => 10,13,16,19-docosatetraenoic acid [cytosol] | several | - | SLC27A6 or FABP3 or SLC27A1 or CD36 or SLC27A3 or FABP2 or FABP1 or FABP7 or FABP5 or SLC27A4 or FABP6 or FABP4 or FABP12 or FABP9 | -
HMR 0391 | 10,13,16,19-docosatetraenoic acid [cytosol] + ATP [cytosol] + H2O [cytosol] => 10,13,16,19-docosatetraenoic acid [extracellular] + ADP [cytosol] + H+ [cytosol] + Pi [cytosol] | several | - | ABCA1 | -
HMR 0436 | 10,13,16-docosatriynoic acid [extracellular] => 10,13,16-docosatriynoic acid [cytosol] | several | - | SLC27A6 or FABP3 or SLC27A1 or CD36 or SLC27A3 or FABP2 or FABP1 or FABP7 or FABP5 or SLC27A4 or FABP6 or FABP4 or FABP12 or FABP9 | -
HMR 0439 | 10,13,16-docosatriynoic acid [cytosol] + ATP [cytosol] + H2O [cytosol] => 10,13,16-docosatriynoic acid [extracellular] + ADP [cytosol] + H+ [cytosol] + Pi [cytosol] | several | - | ABCA1 | -
HMR 0392 | 12,15,18,21-tetracosatetraenoic acid [extracellular] => 12,15,18,21-tetracosatetraenoic acid [cytosol] | several | - | SLC27A6 or FABP3 or SLC27A1 or CD36 or SLC27A3 or FABP2 or FABP1 or FABP7 or FABP5 or SLC27A4 or FABP6 or FABP4 or FABP12 or FABP9 | -
HMR 0395 | 12,15,18,21-tetracosatetraenoic acid [cytosol] + ATP [cytosol] + H2O [cytosol] => 12,15,18,21-tetracosatetraenoic acid [extracellular] + ADP [cytosol] + H+ [cytosol] + Pi [cytosol] | several | - | ABCA1 | -
HMR 0384 | 13,16,19-docosatrienoic acid [extracellular] => 13,16,19-docosatrienoic acid [cytosol] | several | - | SLC27A6 or FABP3 or SLC27A1 or CD36 or SLC27A3 or FABP2 or FABP1 or FABP7 or FABP5 or SLC27A4 or FABP6 or FABP4 or FABP12 or FABP9 | -
HMR 0387 | 13,16,19-docosatrienoic acid [cytosol] + ATP [cytosol] + H2O [cytosol] => 13,16,19-docosatrienoic acid [extracellular] + ADP [cytosol] + H+ [cytosol] + Pi [cytosol] | several | - | ABCA1 | -
HMR 0232 | 7-palmitoleic acid [extracellular] => 7-palmitoleic acid [cytosol] | several | - | SLC27A6 or FABP3 or SLC27A1 or CD36 or SLC27A3 or FABP2 or FABP1 or FABP7 or FABP5 or SLC27A4 or FABP6 or FABP4 or FABP12 or FABP9 | -
HMR 0235 | 7-palmitoleic acid [cytosol] + ATP [cytosol] + H2O [cytosol] => 7-palmitoleic acid [extracellular] + ADP [cytosol] + H+ [cytosol] + Pi [cytosol] | several | - | ABCA1 | -
HMR 0300 | 8,11-eicosadienoic acid [extracellular] => 8,11-eicosadienoic acid [cytosol] | several | - | SLC27A6 or FABP3 or SLC27A1 or CD36 or SLC27A3 or FABP2 or FABP1 or FABP7 or FABP5 or SLC27A4 or FABP6 or FABP4 or FABP12 or FABP9 | -
HMR 0303 | 8,11-eicosadienoic acid [cytosol] + ATP [cytosol] + H2O [cytosol] => 8,11-eicosadienoic acid [extracellular] + ADP [cytosol] + H+ [cytosol] + Pi [cytosol] | several | - | ABCA1 | -
HMR 0296 | 9-eicosenoic acid [extracellular] => 9-eicosenoic acid [cytosol] | several | - | SLC27A6 or FABP3 or SLC27A1 or CD36 or SLC27A3 or FABP2 or FABP1 or FABP7 or FABP5 or SLC27A4 or FABP6 or FABP4 or FABP12 or FABP9 | -
HMR 0299 | 9-eicosenoic acid [cytosol] + ATP [cytosol] + H2O [cytosol] => 9-eicosenoic acid [extracellular] + ADP [cytosol] + H+ [cytosol] + Pi [cytosol] | several | - | ABCA1 | -
HMR 0244 | 9-heptadecylenic acid [extracellular] => 9-heptadecylenic acid [cytosol] | several | - | SLC27A6 or FABP3 or SLC27A1 or CD36 or SLC27A3 or FABP2 or FABP1 or FABP7 or FABP5 or SLC27A4 or FABP6 or FABP4 or FABP12 or FABP9 | -
HMR 0247 | 9-heptadecylenic acid [cytosol] + ATP [cytosol] + H2O [cytosol] => 9-heptadecylenic acid [extracellular] + ADP [cytosol] + H+ [cytosol] + Pi [cytosol] | several | - | ABCA1 | -
HMR_0412 | adrenic acid [extracellular] => adrenic acid [cytosol] | several | - | SLC27A6 or FABP3 or SLC27A1 or CD36 or SLC27A3 or FABP2 or FABP1 or FABP7 or FABP5 or SLC27A4 or FABP6 or FABP4 or FABP12 or FABP9 | -
HMR 0415 | adrenic acid [cytosol] + ATP [cytosol] + H2O [cytosol] => ADP [cytosol] + adrenic acid [extracellular] + H+ [cytosol] + Pi [cytosol] | several | - | ABCA1 | -
HMR_8944 | adrenic acid [extracellular] + Na+ [extracellular] => adrenic acid [cytosol] + Na+ [cytosol] | several | 6.2.1.- | SLC27A6 or SLC27A1 or SLC27A3 or SLC27A4 | -
HMR_0312 | behenic acid [extracellular] => behenic acid [cytosol] | several | - | SLC27A6 or FABP3 or SLC27A1 or CD36 or SLC27A3 or FABP2 or FABP1 or FABP7 or FABP5 or SLC27A4 or FABP6 or FABP4 or FABP12 or FABP9 | -
HMR 0317 | ATP [cytosol] + behenic acid [cytosol] + H2O [cytosol] => ADP [cytosol] + behenic acid [extracellular] + H+ [cytosol] + Pi [cytosol] | several | - | ABCA1 | -
HMR_0340 | cerotic acid [extracellular] => cerotic acid [cytosol] | several | - | SLC27A6 or FABP3 or SLC27A1 or CD36 or SLC27A3 or FABP2 or FABP1 or FABP7 or FABP5 or SLC27A4 or FABP6 or FABP4 or FABP12 or FABP9 | -
HMR 0343 | ATP [cytosol] + cerotic acid [cytosol] + H2O [cytosol] => ADP [cytosol] + cerotic acid [extracellular] + H+ [cytosol] + Pi [cytosol] | several | - | ABCA1 | -
HMR 0322 | cis-cetoleic acid [extracellular] => cis-cetoleic acid [cytosol] | several | - | SLC27A6 or FABP3 or SLC27A1 or CD36 or SLC27A3 or FABP2 or FABP1 or FABP7 or FABP5 or SLC27A4 or FABP6 or FABP4 or FABP12 or FABP9 | -
HMR 0325 | ATP [cytosol] + cis-cetoleic acid [cytosol] + H2O [cytosol] => ADP [cytosol] + cis-cetoleic acid [extracellular] + H+ [cytosol] + Pi [cytosol] | several | - | ABCA1 | -
HMR_0318 | cis-erucic acid [extracellular] => cis-erucic acid [cytosol] | several | - | SLC27A6 or FABP3 or SLC27A1 or CD36 or SLC27A3 or FABP2 or FABP1 or FABP7 or FABP5 or SLC27A4 or FABP6 or FABP4 or FABP12 or FABP9 | -
HMR 0321 | ATP [cytosol] + cis-erucic acid [cytosol] + H2O [cytosol] => ADP [cytosol] + cis-erucic acid [extracellular] + H+ [cytosol] + Pi [cytosol] | several | - | ABCA1 | -
HMR 0292 | cis-gondoic acid [extracellular] => cis-gondoic acid [cytosol] | several | - | SLC27A6 or FABP3 or SLC27A1 or CD36 or SLC27A3 or FABP2 or FABP1 or FABP7 or FABP5 or SLC27A4 or FABP6 or FABP4 or FABP12 or FABP9 | -
HMR_0295 | ATP [cytosol] + cis-gondoic acid [cytosol] + H2O [cytosol] => ADP [cytosol] + cis-gondoic acid [extracellular] + H+ [cytosol] + Pi [cytosol] | several | - | ABCA1 | -
Transport of 11-Cis-Eicosenoate, Active | ATP [cytosol] + cis-gondoic acid [extracellular] + H2O [cytosol] => ADP [cytosol] + cis-gondoic acid [cytosol] + H+ [cytosol] + Pi [cytosol] | several | - | SLC27A5 or SLC27A6 or SLC27A1 or SLC27A2 or SLC27A3 or SLC27A4 | 16868315, 17901542, 17495600
HMR_0258 | cis-vaccenic acid [extracellular] => cis-vaccenic acid [cytosol] | several | - | SLC27A6 or FABP3 or SLC27A1 or CD36 or SLC27A3 or FABP2 or FABP1 or FABP7 or FABP5 or SLC27A4 or FABP6 or FABP4 or FABP12 or FABP9 | -
HMR 0261 | ATP [cytosol] + cis-vaccenic acid [cytosol] + H2O [cytosol] => ADP [cytosol] + cis-vaccenic acid [extracellular] + H+ [cytosol] + Pi [cytosol] | several | - | ABCA1 | -
HMR_0376 | DHA [extracellular] => DHA [cytosol] | several | - | SLC27A6 or FABP3 or SLC27A1 or CD36 or SLC27A3 or FABP2 or FABP1 or FABP7 or FABP5 or SLC27A4 or FABP6 or FABP4 or FABP12 or FABP9 | -
HMR_0379 | ATP [cytosol] + DHA [cytosol] + H2O [cytosol] => ADP [cytosol] + DHA [extracellular] + H+ [cytosol] + Pi [cytosol] | several | - | ABCA1 | -
HMR_8945 | DHA [extracellular] + Na+ [extracellular] => DHA [cytosol] + Na+ [cytosol] | several | 6.2.1.- | SLC27A6 or SLC27A1 or SLC27A3 or SLC27A4 | -
HMR_0364 | DPA [extracellular] => DPA [cytosol] | several | - | SLC27A6 or FABP3 or SLC27A1 or CD36 or SLC27A3 or FABP2 or FABP1 or FABP7 or FABP5 or SLC27A4 or FABP6 or FABP4 or FABP12 or FABP9 | -
HMR 0367 | ATP [cytosol] + DPA [cytosol] + H2O [cytosol] => ADP [cytosol] + DPA [extracellular] + H+ [cytosol] + Pi [cytosol] | several | - | ABCA1 | -
HMR_0282 | eicosanoate [extracellular] => eicosanoate [cytosol] | several | - | SLC27A6 or FABP3 or SLC27A1 or CD36 or SLC27A3 or FABP2 or FABP1 or FABP7 or FABP5 or SLC27A4 or FABP6 or FABP4 or FABP12 or FABP9 | -
HMR 0287 | ATP [cytosol] + eicosanoate [cytosol] + H2O [cytosol] => ADP [cytosol] + eicosanoate [extracellular] + H+ [cytosol] + Pi [cytosol] | several | - | ABCA1 | -
HMR_8942 | eicosanoate [extracellular] + Na+ [extracellular] => eicosanoate [cytosol] + Na+ [cytosol] | several | 6.2.1.- | SLC27A6 or SLC27A1 or SLC27A3 or SLC27A4 | -
Uptake of Arachidate | ATP [cytosol] + CoA [cytosol] + eicosanoate [extracellular] => AMP [cytosol] + eicosanoyl-CoA [cytosol] + PPi [cytosol] | several | - | - | 10518211, 20086080, 12856180
Fatty Acid Intracellular Transport | eicosanoyl-CoA [cytosol] <=> eicosanoyl-CoA [peroxisome] | several | - | - | -
HMR_0266 | elaidate [extracellular] => elaidate [cytosol] | several | - | SLC27A6 or FABP3 or SLC27A1 or CD36 or SLC27A3 or FABP2 or FABP1 or FABP7 or FABP5 or SLC27A4 or FABP6 or FABP4 or FABP12 or FABP9 | 12856180, 12883891, 11023036, 1554704, 18021224, 4553030, 793184, 8725559, 8781017, 12739169
HMR_0269 | ATP [cytosol] + elaidate [cytosol] + H2O [cytosol] => ADP [cytosol] + elaidate [extracellular] + H+ [cytosol] + Pi [cytosol] | several | - | ABCA1 | 16858612
HMR_0360 | EPA [extracellular] => EPA [cytosol] | several | - | SLC27A6 or FABP3 or SLC27A1 or CD36 or SLC27A3 or FABP2 or FABP1 or FABP7 or FABP5 or SLC27A4 or FABP6 or FABP4 or FABP12 or FABP9 | -
HMR 0363 | ATP [cytosol] + EPA [cytosol] + H2O [cytosol] => ADP [cytosol] + EPA [extracellular] + H+ [cytosol] + Pi [cytosol] | several | - | ABCA1 | -
HMR_2575 | EPA [cytosol] <=> EPA [peroxisome] | several | - | - | -
HMR_2564 | EPA [cytosol] <=> EPA [nucleus] | several | - | - | -
Prostaglandin-Endoperoxide Synthase | EPA + H+ + NADPH + O2 => (18R)-HEPE + H2O + NADP+ | cytosol | 1.14.99.1 | PTGS2 or PTGS1 | -
Transport (ATP-Dependent) into Extracellular Space | (18R)-HEPE [cytosol] + ATP [cytosol] + H2O [cytosol] => ADP [cytosol] + H+ [cytosol] + Pi [cytosol] + (18R)-HEPE [extracellular] | several | 3.6.3.44 | ABCC1 or ABCC4 | 18353444, 23945567
HMR 2569 | EPA [cytosol] <=> EPA [endoplasmic reticulum] | several | - | - | -
HMR 0308 | henicosanoic acid [extracellular] => henicosanoic acid [cytosol] | several | - | SLC27A6 or FABP3 or SLC27A1 or CD36 or SLC27A3 or FABP2 or FABP1 or FABP7 or FABP5 or SLC27A4 or FABP6 or FABP4 or FABP12 or FABP9 | -
HMR 0311 | ATP [cytosol] + H2O [cytosol] + henicosanoic acid [cytosol] => ADP [cytosol] + H+ [cytosol] + henicosanoic acid [extracellular] + Pi [cytosol] | several | - | ABCA1 | -
HMR_0187 | lauric acid [extracellular] => lauric acid [cytosol] | several | - | SLC27A6 or FABP3 or SLC27A1 or CD36 or SLC27A3 or FABP2 or FABP1 or FABP7 or FABP5 or SLC27A4 or FABP6 or FABP4 or FABP12 or FABP9 | 12856180, 12883891, 11023036, 1554704, 18021224, 4553030, 793184, 8725559, 8781017, 12739169
HMR_0190 | ATP [cytosol] + H2O [cytosol] + lauric acid [cytosol] => ADP [cytosol] + H+ [cytosol] + lauric acid [extracellular] + Pi [cytosol] | several | - | CA12 or CA2 or CA9 or CA14 or CA6 or CA1 or NAE1 or CA3 or ABCA1 or AP1G1 or CA4 or CA7 or CA5B or CA5A or CA8 or CA13 | 16858612
HMR_0330 | lignocerate [extracellular] => lignocerate [cytosol] | several | - | SLC27A6 or FABP3 or SLC27A1 or CD36 or SLC27A3 or FABP2 or FABP1 or FABP7 or FABP5 or SLC27A4 or FABP6 or FABP4 or FABP12 or FABP9 | 12856180, 12883891, 11023036, 1554704, 18021224, 4553030, 793184, 8725559, 8781017, 12739169
HMR_0335 | ATP [cytosol] + H2O [cytosol] + lignocerate [cytosol] => ADP [cytosol] + H+ [cytosol] + lignocerate [extracellular] + Pi [cytosol] | several | - | ABCA1 | 16858612
HMR_8946 | lignocerate [extracellular] + Na+ [extracellular] => lignocerate [cytosol] + Na+ [cytosol] | several | 6.2.1.- | SLC27A6 or SLC27A1 or SLC27A3 or SLC27A4 | -
Lignocerate Transport by FATP | ATP [cytosol] + CoA [cytosol] + lignocerate [extracellular] => AMP [cytosol] + PPi [cytosol] + tetracosanoyl-CoA [cytosol] | several | - | SLC27A1 or SLC27A2 | -
HMR_3019 | tetracosanoyl-CoA [cytosol] <=> tetracosanoyl-CoA [peroxisome] | several | - | ABCD1 | -
Transport of Lignocericyl Coenzyme A from Cytosol to Peroxisome. | ATP [cytosol] + H2O [cytosol] + tetracosanoyl-CoA [cytosol] => ADP [cytosol] + H+ [cytosol] + Pi [cytosol] + tetracosanoyl-CoA [peroxisome] | several | - | ABCD1 and ABCD2 | 17039367, 11248239, 18854420
HMR_0396 | linoleate [extracellular] => linoleate [cytosol] | several | - | SLC27A6 or FABP3 or SLC27A1 or CD36 or SLC27A3 or FABP2 or FABP1 or FABP7 or FABP5 or SLC27A4 or FABP6 or FABP4 or FABP12 or FABP9 | 12883891, 12856180, 11023036, 1554704, 18021224, 4553030, 793184, 8725559, 8781017, 12739169
HMR_0399 | ATP [cytosol] + H2O [cytosol] + linoleate [cytosol] => ADP [cytosol] + H+ [cytosol] + linoleate [extracellular] + Pi [cytosol] | several | - | ABCA1 | 16858612
Uptake of Linoleic Acid | ATP [cytosol] + CoA [cytosol] + linoleate [extracellular] => AMP [cytosol] + linoleoyl-CoA [cytosol] + PPi [cytosol] | several | - | SLC27A4 | 10518211, 20086080, 12856180
HMR_3013 | ATP [cytosol] + H2O [cytosol] + linoleoyl-CoA [cytosol] => ADP [cytosol] + H+ [cytosol] + linoleoyl-CoA [peroxisome] + Pi [cytosol] | several | - | IDH3G or PDZD4 or ABCD1 or SLC6A8 or PNCK or DUSP9 or SSR4 or SRPK3 or BCAP31 or PLXNB3 or L1CAM | 18619829
Transport Reaction | linoleoyl-CoA [cytosol] <=> linoleoyl-CoA [endoplasmic reticulum] | several | 2.3.1.15 | - | 17466261
HMR_0236 | margaric acid [extracellular] => margaric acid [cytosol] | several | - | SLC27A6 or FABP3 or SLC27A1 or CD36 or SLC27A3 or FABP2 or FABP1 or FABP7 or FABP5 or SLC27A4 or FABP6 or FABP4 or FABP12 or FABP9 | -
HMR 0239 | ATP [cytosol] + H2O [cytosol] + margaric acid [cytosol] => ADP [cytosol] + H+ [cytosol] + margaric acid [extracellular] + Pi [cytosol] | several | - | ABCA1 | -
HMR 0304 | mead acid [extracellular] => mead acid [cytosol] | several | - | SLC27A6 or FABP3 or SLC27A1 or CD36 or SLC27A3 or FABP2 or FABP1 or FABP7 or FABP5 or SLC27A4 or FABP6 or FABP4 or FABP12 or FABP9 | -
HMR 0307 | ATP [cytosol] + H2O [cytosol] + mead acid [cytosol] => ADP [cytosol] + H+ [cytosol] + mead acid [extracellular] + Pi [cytosol] | several | - | ABCA1 | -
HMR_0195 | myristic acid [extracellular] => myristic acid [cytosol] | several | - | SLC27A6 or FABP3 or SLC27A1 or CD36 or SLC27A3 or FABP2 or FABP1 or FABP7 or FABP5 or SLC27A4 or FABP6 or FABP4 or FABP12 or FABP9 | 12856180, 12883891, 11023036, 1554704, 18021224, 4553030, 793184, 8725559, 8781017, 12739169
HMR_0198 | ATP [cytosol] + H2O [cytosol] + myristic acid [cytosol] => ADP [cytosol] + H+ [cytosol] + myristic acid [extracellular] + Pi [cytosol] | several | - | ABCA1 | 16858612
Uptake of Hexadecanoate | ATP [cytosol] + CoA [cytosol] + myristic acid [extracellular] => AMP [cytosol] + myristoyl-CoA [cytosol] + PPi [cytosol] | several | - | - | 10518211, 20086080, 12856180
HMR 0017 | SMCFA-blood-pool => 0.125 butyrate + 0.125 decanoic acid + 0.125 heptylic acid + 0.125 hexanoic acid + 0.125 nonanoic acid + 0.125 octanoic acid + 0.125 undecylic acid + 0.125 valeric acid | extracellular | - | - | -
HMR_0179 | decanoic acid [extracellular] <=> decanoic acid [cytosol] | several | - | SLC27A6 or FABP3 or SLC27A1 or CD36 or SLC27A3 or FABP2 or FABP1 or FABP7 or FABP5 or SLC27A4 or FABP6 or FABP4 or FABP12 or FABP9 | 12856180, 12883891, 11023036, 1554704, 18021224, 4553030, 793184, 8725559, 8781017, 12739169
ATP-Binding Cassette (ABC) Tcdb:3.A.1.211.1 | ATP [cytosol] + decanoic acid [cytosol] + H2O [cytosol] => ADP [cytosol] + decanoic acid [extracellular] + H+ [cytosol] + Pi [cytosol] | several | 1.3.1.27 | ABCA1 | 16858612
HMR 0170 | heptylic acid [extracellular] <=> heptylic acid [cytosol] | several | - | SLC27A6 or FABP3 or SLC27A1 or CD36 or SLC27A3 or FABP2 or FABP1 or FABP7 or FABP5 or SLC27A4 or FABP6 or FABP4 or FABP12 or FABP9 | -
HMR 0167 | hexanoic acid [extracellular] <=> hexanoic acid [cytosol] | several | - | SLC27A6 or FABP3 or SLC27A1 or CD36 or SLC27A3 or FABP2 or FABP1 or FABP7 or FABP5 or SLC27A4 or FABP6 or FABP4 or FABP12 or FABP9 | -
HMR 0176 | nonanoic acid [extracellular] <=> nonanoic acid [cytosol] | several | - | SLC27A6 or FABP3 or SLC27A1 or CD36 or SLC27A3 or FABP2 or FABP1 or FABP7 or FABP5 or SLC27A4 or FABP6 or FABP4 or FABP12 or FABP9 | -
HMR_0173 | octanoic acid [extracellular] <=> octanoic acid [cytosol] | several | - | SLC27A6 or FABP3 or SLC27A1 or CD36 or SLC27A3 or FABP2 or FABP1 or FABP7 or FABP5 or SLC27A4 or FABP6 or FABP4 or FABP12 or FABP9 | -
HMR 0183 | undecylic acid [extracellular] <=> undecylic acid [cytosol] | several | - | SLC27A6 or FABP3 or SLC27A1 or CD36 or SLC27A3 or FABP2 or FABP1 or FABP7 or FABP5 or SLC27A4 or FABP6 or FABP4 or FABP12 or FABP9 | -
HMR 0164 | valeric acid [extracellular] <=> valeric acid [cytosol] | several | - | SLC27A6 or FABP3 or SLC27A1 or CD36 or SLC27A3 or FABP2 or FABP1 or FABP7 or FABP5 or SLC27A4 or FABP6 or FABP4 or FABP12 or FABP9 | -
HMR_0440 | phytanic acid [extracellular] => phytanic acid [cytosol] | several | - | - | -
HMR 3478 | phytanic acid [cytosol] => phytanic acid [peroxisome] | several | - | - | -
HMR_0470 | ATP [cytosol] + bile-PC pool [cytosol] + H2O [cytosol] => ADP [cytosol] + bile-PC pool [extracellular] + H+ [cytosol] + Pi [cytosol] | several | - | ABCB4 | 12663868, 16622704, 17404808
HMR 0770 | glucosylceramide pool [cytosol] <=> glucosylceramide pool [extracellular] | several | - | GLTP | -
Endocytosis of Glucosylceramide | ATP [Golgi apparatus] + glucosylceramide pool [extracellular] + H2O [Golgi apparatus] => ADP [Golgi apparatus] + glucosylceramide pool [Golgi apparatus] + H+ [Golgi apparatus] + Pi [Golgi apparatus] | several | - | - | -
HMR_8146 | glucosylceramide pool [cytosol] <=> glucosylceramide pool [Golgi apparatus] | several | - | CERT1 | -
Vesicle Transport of Glucosylceramide from Golgi to Extracellular | glucosylceramide pool [Golgi apparatus] => glucosylceramide pool [extracellular] | several | - | - | -
Endocytosis of Glucosylceramide | ATP [lysosome] + glucosylceramide pool [extracellular] + H2O [lysosome] => ADP [lysosome] + glucosylceramide pool [lysosome] + H+ [lysosome] + Pi [lysosome] | several | - | - | -
HMR 0769 | glucosylceramide pool [cytosol] <=> glucosylceramide pool [lysosome] | several | - | - | -
HMR_0782 | sphingosine-1-phosphate [cytosol] <=> sphingosine-1-phosphate [extracellular] | several | - | - | -
HMR_3858 | D-lactate [extracellular] + H+ [extracellular] => D-lactate [cytosol] + H+ [cytosol] | several | - | SLC16A8 or SLC16A6 or SLC16A7 or SLC16A3 or SLC16A1 or SLC16A4 or SLC16A5 | -
HMR_8513 | D-lactate [cytosol] + H+ [cytosol] <=> D-lactate [mitochondria] + H+ [mitochondria] | several | - | SLC16A1 | -
HMR_3959 | O2- [cytosol] <=> O2- [extracellular] | several | - | - | -
HMR_3964 | ATP + H2O => ADP + H+ + Pi | cytosol | - | - | -
HMR_4062 | pyridoxal [cytosol] <=> pyridoxal [extracellular] | several | - | - | 14977409, 4469603
HMR_4063 | pyridoxal-phosphate [cytosol] <=> pyridoxal-phosphate [extracellular] | several | - | - | 14977409
HMR_4249 | xanthurenate [cytosol] <=> xanthurenate [extracellular] | several | - | - | 18124509, 6027578
HMR_4432 | methylimidazoleacetic acid [cytosol] <=> methylimidazoleacetic acid [extracellular] | several | - | - | -
HMR_4847 | adenine [cytosol] <=> adenine [extracellular] | several | - | SLC29A2 | 12838422, 168203, 3728675, 8438778, 12006583, 14747464, 16595656, 17187757, 17279066, 6778226, 7479738, 7419607, 1260500
HMR_4873 | NH3 [cytosol] <=> NH3 [extracellular] | several | - | RHAG | 3888072
HMR_4882 | uracil [cytosol] <=> uracil [extracellular] | several | - | SLC29A2 | 12838422, 168203, 3728675, 8438778, 12006583, 14747464, 16595656, 17187757, 17279066, 6778226, 7479738, 7419607, 1260500
HMR_4885 | H2O [cytosol] <=> H2O [extracellular] | several | - | AQP6 or SLC5A1 or AQP8 or AQP10 or AQP5 or AQP7 or AQP3 or AQP2 or AQP4 or AQP1 or AQP7B | 3888072, 4684694
HMR_4896 | O2 [cytosol] <=> O2 [extracellular] | several | - | - | -
HMR_4910 | 3 Na+ [extracellular] + Pi [extracellular] => 3 Na+ [cytosol] + Pi [cytosol] | several | - | SLC17A2 or SLC17A3 or SLC17A1 or SLC34A1 or SLC17A4 or SLC34A2 | 12750889, 12759754, 12806205, 12811560
HMR_4911 | 3 Na+ [extracellular] + 2 Pi [extracellular] => 3 Na+ [cytosol] + 2 Pi [cytosol] | several | - | SLC20A1 or SLC20A2 | -
HMR_4912 | 2 Na+ [extracellular] + Pi [extracellular] => 2 Na+ [cytosol] + Pi [cytosol] | several | - | SLC20A1 or SLC20A2 or SLC34A3 | -
HMR_4919 | CO2 [cytosol] <=> CO2 [extracellular] | several | - | - | 3888072, 911815
HMR_4938 | 3 Na+ [extracellular] + succinate [extracellular] => 3 Na+ [cytosol] + succinate [cytosol] | several | - | SLC13A3 | 12739168, 12915942
HMR_4939 | 2 Na+ [extracellular] + succinate [extracellular] => 2 Na+ [cytosol] + succinate [cytosol] | several | - | SLC13A2 | -
HMR_4947 | UTP [cytosol] <=> UTP [extracellular] | several | - | - | 179827, 9305892
HMR_4948 | acetaldehyde [cytosol] <=> acetaldehyde [extracellular] | several | - | - | -
HMR_4949 | urea [cytosol] <=> urea [extracellular] | several | - | AQP9 or SLC14A2 or SLC14A1 | 10505683, 10747366, 11546670, 12571750, 12856182, 8514890, 9124577
HMR_8861 | H2O [cytosol] + urea [cytosol] <=> H2O [extracellular] + urea [extracellular] | several | - | SLC14A2 or SLC14A1 | -
HMR_4969 | nicotinamide [cytosol] <=> nicotinamide [extracellular] | several | - | - | 17928533
HMR_4980 | thymine [cytosol] <=> thymine [extracellular] | several | - | SLC29A2 | 12838422, 168203, 3728675, 8438778, 12006583, 14747464, 16595656, 17187757, 17279066, 6778226, 7479738, 7419607, 1260500
HMR_4985 | guanine [cytosol] <=> guanine [extracellular] | several | - | SLC29A2 | 12838422, 168203, 3728675, 8438778, 12006583, 14747464, 16595656, 17187757, 17279066, 6778226, 7479738, 7419607, 1260500
HMR_4990 | H2S [cytosol] <=> H2S [extracellular] | several | - | - | -
HMR_4993 | pyridoxine [cytosol] <=> pyridoxine [extracellular] | several | - | - | 14977409
HMR_4994 | spermidine [cytosol] <=> spermidine [extracellular] | several | - | SLC22A1 | 1526979
HMR_4996 | glucosamine [extracellular] => glucosamine [cytosol] | several | - | SLC2A1 or SLC2A2 or SLC2A4 | 12750891
HMR_5000 | ethanol [cytosol] <=> ethanol [extracellular] | several | - | - | -
HMR_5002 | ribitol [cytosol] <=> ribitol [extracellular] | several | - | - | 15234337
HMR_5005 | bilirubin [extracellular] + Na+ [extracellular] => bilirubin [cytosol] + Na+ [cytosol] | several | - | CP | 11023036, 1554704, 18021224, 4553030, 8725559
HMR_5009 | NO [cytosol] <=> NO [extracellular] | several | - | - | -
HMR_5010 | pyridoxamine [cytosol] <=> pyridoxamine [extracellular] | several | - | - | 14977409
HMR_5011 | methylglyoxal [cytosol] <=> methylglyoxal [extracellular] | several | - | - | -
HMR_5020 | D-3-amino-isobutanoate [cytosol] => D-3-amino-isobutanoate [extracellular] | several | - | - | -
HMR_5023 | NH4+ [cytosol] <=> NH4+ [extracellular] | several | - | RHAG | -
HMR_5198 | albumin [cytosol] <=> albumin [extracellular] | several | - | - | 15843442, 2396980, 3578517, 9160046
HMR_5197 | albumin [extracellular] => albumin [lysosome] | several | - | - | 15843442, 2396980, 3578517, 9160046
HMR_5200 | antichymotrypsin [cytosol] <=> antichymotrypsin [extracellular] | several | - | - | -
HMR_5199 | antichymotrypsin [extracellular] => antichymotrypsin [lysosome] | several | - | - | -
HMR_5202 | antitrypsin [cytosol] <=> antitrypsin [extracellular] | several | - | - | 12023832, 15843442, 2396980, 3578517, 7544533, 9160046
HMR_5201 | antitrypsin [extracellular] => antitrypsin [lysosome] | several | - | - | 12023832, 15843442, 2396980, 3578517, 7544533, 9160046
HMR_5206 | apoA1 [cytosol] <=> apoA1 [extracellular] | several | - | - | 15976321, 16680030
HMR_5204 | apoA1 [extracellular] => apoA1 [lysosome] | several | - | - | 12006608
HMR_5213 | fibrinogen [cytosol] <=> fibrinogen [extracellular] | several | - | - | 10766195, 11460506, 18676163, 2695254
HMR_5212 | fibrinogen [extracellular] => fibrinogen [lysosome] | several | - | - | 10766195, 11460506, 18676163, 2695254
HMR_5215 | haptoglobin [cytosol] <=> haptoglobin [extracellular] | several | - | - | -
HMR_5214 | haptoglobin [extracellular] => haptoglobin [lysosome] | several | - | - | -
HMR_5216 | plasminogen [cytosol] <=> plasminogen [extracellular] | several | - | - | -
HMR_5217 | plasminogen [extracellular] => plasminogen [lysosome] | several | - | - | -
HMR_5219 | prothrombin [cytosol] <=> prothrombin [extracellular] | several | - | - | -
HMR_5218 | prothrombin [extracellular] => prothrombin [lysosome] | several | - | - | -
HMR_5221 | m00186c[c] [cytosol] <=> m00186s[s] [extracellular] | several | - | - | -
HMR_5220 | m00186s[s] [extracellular] => m00186l[l] [lysosome] | several | - | - | -
HMR_5231 | LPL [cytosol] <=> LPL [extracellular] | several | - | - | -
HMR_5232 | HDL remnant [extracellular] => HDL remnant [lysosome] | several | - | - | -
HMR_5236 | HDL [endoplasmic reticulum] => HDL [extracellular] | several | - | - | -
HMR_5237 | LDL remnant [extracellular] => LDL remnant [lysosome] | several | - | - | -
HMR_5240 | LDL [endoplasmic reticulum] => LDL [extracellular] | several | - | - | -
HMR_5246 | chylomicron remnant [extracellular] => chylomicron remnant [lysosome] | several | - | LDLR | -
HMR_5295 | ATP [cytosol] + H2O [cytosol] + K+ [extracellular] + Na+ [cytosol] => ADP [cytosol] + H+ [cytosol] + K+ [cytosol] + Na+ [extracellular] + Pi [cytosol] | several | 3.6.3.9 | (ATP1B4 and FXYD2 and ATP1A1) or (ATP1A2 and ATP1B2 and FXYD2) or (ATP1A2 and ATP1B3 and FXYD2) or (ATP1B4 and ATP1A3 and FXYD2) or (ATP1A3 and FXYD2 and ATP1B1) or (ATP1A3 and ATP1B2 and FXYD2) or (ATP1B3 and ATP1A3 and FXYD2) or (ATP1B4 and ATP1A4 and FXYD2) or (ATP1A4 and FXYD2 and ATP1B1) or (ATP1B2 and ATP1A4 and FXYD2) or (ATP1B3 and ATP1A4 and FXYD2) or (FXYD2 and ATP1B1 and ATP1A1) or (ATP1B2 and FXYD2 and ATP1A1) or (ATP1B3 and FXYD2 and ATP1A1) or (ATP1A2 and ATP1B4 and FXYD2) or (ATP1A2 and FXYD2 and ATP1B1) | 2835623, 6258180
HMR_5296 | methanol [cytosol] <=> methanol [extracellular] | several | - | - | -
HMR_5303 | ATP [cytosol] <=> ATP [extracellular] | several | - | - | 10913128, 11147574, 11557556, 12269403, 14613890, 15210701, 15958381, 17124168, 179827, 18697206, 3031070, 3244197, 9305892
HMR_5413 | H+ [extracellular] + Pi [extracellular] => H+ [cytosol] + Pi [cytosol] | several | - | SLC20A1 or SLC20A2 | -
HMR_5429 | ATP [cytosol] + H2O [cytosol] + 2 K+ [extracellular] + 3 Na+ [cytosol] => ADP [cytosol] + H+ [cytosol] + 2 K+ [cytosol] + 3 Na+ [extracellular] + Pi [cytosol] | several | - | (ATP1B4 and FXYD2 and ATP1A1) or (ATP1A2 and ATP1B2 and FXYD2) or (ATP1A2 and ATP1B3 and FXYD2) or (ATP1B4 and ATP1A3 and FXYD2) or (ATP1A3 and FXYD2 and ATP1B1) or (ATP1A3 and ATP1B2 and FXYD2) or (ATP1B3 and ATP1A3 and FXYD2) or (ATP1B4 and ATP1A4 and FXYD2) or (ATP1A4 and FXYD2 and ATP1B1) or (ATP1B2 and ATP1A4 and FXYD2) or (ATP1B3 and ATP1A4 and FXYD2) or (FXYD2 and ATP1B1 and ATP1A1) or (ATP1B2 and FXYD2 and ATP1A1) or (ATP1B3 and FXYD2 and ATP1A1) or (ATP1A2 and ATP1B4 and FXYD2) or (ATP1A2 and FXYD2 and ATP1B1) | -
HMR_5430 | H+ [cytosol] + Na+ [extracellular] => H+ [extracellular] + Na+ [cytosol] | several | - | SLC9A3 or SLC9A1 or SLC9A2 or SLC9A5 or SLC9A4 or SLC9A9 | -
HMR_5433 | K+ [cytosol] => K+ [extracellular] | several | - | (ABCC8 and KCNJ8) or (ABCC9 and KCNJ8) or (ABCC8 and KCNJ11) or (ABCC9 and KCNJ11) | -
HMR_5435 | 2 Na+ [extracellular] + taurolithocholate [extracellular] => 2 Na+ [cytosol] + taurolithocholate [cytosol] | several | - | SLC10A1 or SLC10A2 | 11076396, 11819755, 17404808, 6384004
Transprot of Taurolithocholate, Peroxisomal | taurolithocholate [cytosol] <=> taurolithocholate [peroxisome] | several | - | - | -
HMR_5436 | glycolithocholate [extracellular] + 2 Na+ [extracellular] => glycolithocholate [cytosol] + 2 Na+ [cytosol] | several | - | SLC10A1 or SLC10A2 | 11076396, 11819755, 17404808, 6384004
HMR_5437 | 2 Na+ [extracellular] + tauroursodeoxycholate [extracellular] => 2 Na+ [cytosol] + tauroursodeoxycholate [cytosol] | several | - | SLC10A1 or SLC10A2 | 11076396, 11819755, 17404808, 6384004
HMR_5438 | glycoursodeoxycholate [extracellular] + 2 Na+ [extracellular] => glycoursodeoxycholate [cytosol] + 2 Na+ [cytosol] | several | - | SLC10A1 or SLC10A2 | 11076396, 11819755, 17404808, 6384004
HMR_5440 | bilirubin [extracellular] => bilirubin [cytosol] | several | - | - | 12883891, 12856180, 11023036, 1554704, 18021224, 4553030, 793184, 8725559, 8781017, 12739169
HMR_5993 | citrate [extracellular] + H+ [extracellular] => citrate [cytosol] + H+ [cytosol] | several | - | - | -
HMR_5994 | citrate [extracellular] + Na+ [extracellular] => citrate [cytosol] + Na+ [cytosol] | several | - | SLC13A2 or SLC13A5 | -
HMR_5995 | citrate [extracellular] + 2 Na+ [extracellular] => citrate [cytosol] + 2 Na+ [cytosol] | several | - | SLC13A2 | -
HMR_5996 | citrate [extracellular] + 3 Na+ [extracellular] => citrate [cytosol] + 3 Na+ [cytosol] | several | - | SLC7A6 or SLC13A3 | 12739168, 12915942